Citrate cycle (TCA cycle) - Erythrobacter sp. SDW2
KEGG pathway erys00020
Organism: Erythrobacter sp. SDW2 (Prokaryotes > Bacteria > Alphaproteobacteria > Erythrobacter)
Genes are placed on KEGG's reference pathway by orthology. The organism may not use every step.
Class: Metabolism > Carbohydrate metabolism

The citrate cycle (TCA cycle, Krebs cycle) is an important aerobic pathway for the final steps of the oxidation of carbohydrates and fatty acids. The cycle starts with acetyl-CoA, the activated form of acetate, derived from glycolysis and pyruvate oxidation for carbohydrates and from beta oxidation of fatty acids. The two-carbon acetyl group in acetyl-CoA is transferred to the four-carbon compound of oxaloacetate to form the six-carbon compound of citrate. In a series of reactions two carbons in citrate are oxidized to CO2 and the reaction pathway supplies NADH for use in the oxidative phosphorylation and other metabolic processes. The pathway also supplies important precursor metabolites including 2-oxoglutarate. At the end of the cycle the remaining four-carbon part is transformed back to oxaloacetate. According to the genome sequence data, many organisms seem to lack genes for the full cycle, but contain genes for specific segments.

Citrate cycle (TCA cycle, Krebs cycle) (module M00009, complete in this genome):
Step 1: Acetyl-CoA + Oxaloacetate <=> Citrate. Citrate + CoA <=> Acetyl-CoA + H2O + Oxaloacetate (R00351, EC 2.3.3.1). Catalysed by citrate synthase: LY632_08245.
Step 2: Citrate <=> Isocitrate. Citrate <=> cis-Aconitate + H2O (R01325, EC 4.2.1.3). Catalysed by aconitate hydratase A / 2-methylisocitrate dehydratase: acnA (LY632_14145). Then: Isocitrate <=> cis-Aconitate + H2O (R01900, EC 4.2.1.3). Catalysed by aconitate hydratase A / 2-methylisocitrate dehydratase: acnA. Alternatively: Citrate <=> Isocitrate (R01324, EC 4.2.1.3). Catalysed by aconitate hydratase A / 2-methylisocitrate dehydratase: acnA.
Step 3: Isocitrate => 2-Oxoglutarate. Isocitrate + NADP+ <=> Oxalosuccinate + NADPH + H+ (R01899, EC 1.1.1.42). Catalysed by isocitrate dehydrogenase: LY632_07085. Then: Oxalosuccinate <=> 2-Oxoglutarate + CO2 (R00268, EC 1.1.1.42). Catalysed by isocitrate dehydrogenase: LY632_07085. Alternatively: Isocitrate + NADP+ <=> 2-Oxoglutarate + CO2 + NADPH + H+ (R00267, EC 1.1.1.42). Catalysed by isocitrate dehydrogenase: LY632_07085.
Step 4: 2-Oxoglutarate + Enzyme N6-(lipoyl)lysine => [Dihydrolipoyllysine-residue succinyltransferase] S-succinyldihydrolipoyllysine. 2-Oxoglutarate + Thiamin diphosphate <=> 3-Carboxy-1-hydroxypropyl-ThPP + CO2 (R00621, EC 1.2.4.2). Catalysed by 2-oxoglutarate dehydrogenase E1 component: LY632_06825. Then: 3-Carboxy-1-hydroxypropyl-ThPP + Enzyme N6-(lipoyl)lysine <=> [Dihydrolipoyllysine-residue succinyltransferase] S-succinyldihydrolipoyllysine + Thiamin diphosphate (R03316, EC 1.2.4.2). Catalysed by 2-oxoglutarate dehydrogenase E1 component: LY632_06825. Alternatively: 2-Oxoglutarate + Enzyme N6-(lipoyl)lysine <=> [Dihydrolipoyllysine-residue succinyltransferase] S-succinyldihydrolipoyllysine + CO2 (R01700, EC 1.2.4.2). Catalysed by 2-oxoglutarate dehydrogenase E1 component: LY632_06825.
Step 5: [Dihydrolipoyllysine-residue succinyltransferase] S-succinyldihydrolipoyllysine <=> Succinyl-CoA + Enzyme N6-(dihydrolipoyl)lysine. Succinyl-CoA + Enzyme N6-(dihydrolipoyl)lysine <=> CoA + [Dihydrolipoyllysine-residue succinyltransferase] S-succinyldihydrolipoyllysine (R02570, EC 2.3.1.61). Catalysed by 2-oxoglutarate dehydrogenase E2 component (dihydrolipoamide succinyltransferase): odhB (LY632_06820).
Step 6: Enzyme N6-(dihydrolipoyl)lysine <=> Enzyme N6-(lipoyl)lysine. Enzyme N6-(dihydrolipoyl)lysine + NAD+ <=> Enzyme N6-(lipoyl)lysine + NADH + H+ (R07618, EC 1.8.1.4). Catalysed by dihydrolipoyl dehydrogenase: lpdA (LY632_06810), lpdA (LY632_08615).
Alternative to steps 4-5: 2-Oxoglutarate <=> Succinyl-CoA. 2 Reduced ferredoxin + Succinyl-CoA + CO2 + 2 H+ <=> 2 Oxidized ferredoxin + 2-Oxoglutarate + CoA (R01197, EC 1.2.7.11, 1.2.7.3). Catalysed by 2-oxoglutarate/2-oxoacid ferredoxin oxidoreductase subunit alpha: LY632_07735; 2-oxoglutarate/2-oxoacid ferredoxin oxidoreductase subunit beta: LY632_07740.
Step 7: Succinyl-CoA <=> Succinate. ATP + Succinate + CoA <=> ADP + Orthophosphate + Succinyl-CoA (R00405, EC 6.2.1.5). Catalysed by succinyl-CoA synthetase alpha subunit: sucD (LY632_06835); succinyl-CoA synthetase beta subunit: sucC (LY632_03120).
Step 8: Succinate <=> Fumarate. Quinone + Succinate <=> Hydroquinone + Fumarate (R02164, EC 1.3.5.1). Catalysed by succinate dehydrogenase flavoprotein subunit: sdhA (LY632_07665); succinate dehydrogenase iron-sulfur subunit: LY632_08000; succinate dehydrogenase cytochrome b subunit: sdhC (LY632_07655); succinate dehydrogenase membrane anchor subunit: sdhD (LY632_07660).
Step 9: Fumarate <=> (S)-Malate. (S)-Malate <=> Fumarate + H2O (R01082, EC 4.2.1.2). Catalysed by fumarate hydratase, class I: LY632_02500.
Step 10: (S)-Malate <=> Oxaloacetate. (S)-Malate + NAD+ <=> Oxaloacetate + NADH + H+ (R00342, EC 1.1.1.37). Catalysed by malate dehydrogenase: mdh (LY632_06845).

Pyruvate oxidation, pyruvate => acetyl-CoA (module M00307, complete in this genome):
Step 1: Pyruvate + Thiamin diphosphate => 2-(alpha-Hydroxyethyl)thiamine diphosphate. Pyruvate + Thiamin diphosphate <=> 2-(alpha-Hydroxyethyl)thiamine diphosphate + CO2 (R00014, EC 1.2.4.1). Catalysed by pyruvate dehydrogenase E1 component subunit alpha: pdhA (LY632_08385); pyruvate dehydrogenase E1 component subunit beta: LY632_08390.
Step 2: 2-(alpha-Hydroxyethyl)thiamine diphosphate + Enzyme N6-(lipoyl)lysine <=> [Dihydrolipoyllysine-residue acetyltransferase] S-acetyldihydrolipoyllysine + Thiamin diphosphate (R03270, EC 1.2.4.1). Catalysed by pyruvate dehydrogenase E1 component subunit alpha: pdhA; pyruvate dehydrogenase E1 component subunit beta: LY632_08390.
Step 3: [Dihydrolipoyllysine-residue acetyltransferase] S-acetyldihydrolipoyllysine <=> Acetyl-CoA + Enzyme N6-(dihydrolipoyl)lysine. Acetyl-CoA + Enzyme N6-(dihydrolipoyl)lysine <=> CoA + [Dihydrolipoyllysine-residue acetyltransferase] S-acetyldihydrolipoyllysine (R02569, EC 2.3.1.12). Catalysed by pyruvate dehydrogenase E2 component (dihydrolipoyllysine-residue acetyltransferase): LY632_08625.
Alternative to steps 1-3: Pyruvate => Acetyl-CoA. Pyruvate + CoA + NAD+ <=> Acetyl-CoA + CO2 + NADH + H+ (R00209, EC 1.2.1.104). Catalysed by pyruvate dehydrogenase E1 component subunit alpha: pdhA; pyruvate dehydrogenase E1 component subunit beta: LY632_08390; dihydrolipoyl dehydrogenase: lpdA; pyruvate dehydrogenase E2 component (dihydrolipoyllysine-residue acetyltransferase): LY632_08625. Alternatively: 2 Reduced ferredoxin + Acetyl-CoA + CO2 + 2 H+ <=> 2 Oxidized ferredoxin + Pyruvate + CoA (R01196, EC 1.2.7.11). Catalysed by 2-oxoglutarate/2-oxoacid ferredoxin oxidoreductase subunit alpha: LY632_07735; 2-oxoglutarate/2-oxoacid ferredoxin oxidoreductase subunit beta: LY632_07740.
Step 4: Enzyme N6-(dihydrolipoyl)lysine <=> Enzyme N6-(lipoyl)lysine. Reaction R07618 (lpdA), as in step 6 of module M00009.

Further reactions:
Oxaloacetate => Phosphoenolpyruvate. ATP + Oxaloacetate <=> ADP + Phosphoenolpyruvate + CO2 (R00341, EC 4.1.1.49). Catalysed by phosphoenolpyruvate carboxykinase (ATP): LY632_12055.

Compounds on the reference map, across all species:
Pyruvate; Acetyl-CoA; 2-Oxoglutarate; Oxaloacetate; Succinate; Thiamin diphosphate; Phosphoenolpyruvate; Succinyl-CoA; Fumarate; (S)-Malate; Citrate; Isocitrate; cis-Aconitate; 2-(alpha-Hydroxyethyl)thiamine diphosphate; Oxalosuccinate; 3-Carboxy-1-hydroxypropyl-ThPP; Enzyme N6-(lipoyl)lysine; Enzyme N6-(dihydrolipoyl)lysine; [Dihydrolipoyllysine-residue succinyltransferase] S-succinyldihydrolipoyllysine; [Dihydrolipoyllysine-residue acetyltransferase] S-acetyldihydrolipoyllysine

Modules complete in this genome:
Citrate cycle, first carbon oxidation, oxaloacetate => 2-oxoglutarate (M00010)
Citrate cycle, second carbon oxidation, 2-oxoglutarate => oxaloacetate (M00011)
Gluconeogenesis, oxaloacetate => fructose-6P (M00003)
Citrate cycle (TCA cycle, Krebs cycle) (M00009)
Pyruvate oxidation, pyruvate => acetyl-CoA (M00307)

Related pathways:
Glycolysis / Gluconeogenesis; Ascorbate and aldarate metabolism; Fatty acid biosynthesis; Fatty acid degradation; Oxidative phosphorylation; Arginine biosynthesis; Alanine, aspartate and glutamate metabolism; Valine, leucine and isoleucine degradation; Tyrosine metabolism; D-Amino acid metabolism; Glyoxylate and dicarboxylate metabolism
